Cardiolipin Biosynthesis CL(i-12:0/i-12:0/18:0/25:0) (SMP0553971)

Organism: Bos taurus
Category: Metabolite Pathway / Metabolic
Propagated by homology from SMP0375937

Description
Cardiolipin (CL) is an important component of the inner mitochondrial membrane where it constitutes about 20% of the total lipid composition. It is essential for the optimal function of numerous enzymes that are involved in mitochondrial energy metabolism (Wikipedia). Cardiolipin biosynthesis occurs mainly in the mitochondria, but there also exists an alternative synthesis route for CDP-diacylglycerol that takes place in the endoplasmic reticulum. This second route may supplement this pathway. All membrane-localized enzymes are coloured dark green in the image. First, dihydroxyacetone phosphate (or glycerone phosphate) from glycolysis is used by the cytosolic enzyme glycerol-3-phosphate dehydrogenase [NAD(+)] to synthesize sn-glycerol 3-phosphate. Second, the mitochondrial outer membrane enzyme glycerol-3-phosphate acyltransferase esterifies an acyl-group to the sn-1 position of sn-glycerol 3-phosphate to form 1-acyl-sn-glycerol 3-phosphate (lysophosphatidic acid or LPA). Third, the enzyme 1-acyl-sn-glycerol-3-phosphate acyltransferase converts LPA into phosphatidic acid (PA or 1,2-diacyl-sn-glycerol 3-phosphate) by esterifying an acyl-group to the sn-2 position of the glycerol backbone. PA is then transferred to the inner mitochondrial membrane to continue cardiolipin synthesis. Fourth, magnesium-dependent phosphatidate cytidylyltransferase catalyzes the conversion of PA into CDP-diacylglycerol. Fifth, CDP-diacylglycerol--glycerol-3-phosphate 3-phosphatidyltransferase synthesizes phosphatidylglycerophosphate (PGP). Sixth, phosphatidylglycerophosphatase and protein-tyrosine phosphatase dephosphorylates PGP to form phosphatidylglycerol (PG). Last, cardiolipin synthase catalyzes the synthesis of cardiolipin by transferring a phosphatidyl group from a second CDP-diacylglycerol to PG. It requires a divalent metal cation cofactor.

Reactions among these elements
1. Dihydroxyacetone phosphate + NADH => Glycerol 3-phosphate + NAD; catalysed by Glycerol-3-phosphate dehydrogenase [NAD(+)], cytoplasmic (GPD1)
2. Isododecanoyl-CoA + Glycerol 3-phosphate => Coenzyme A + LysoPA(i-12:0/0:0); catalysed by Glycerol-3-phosphate acyltransferase
3. LysoPA(i-12:0/0:0) + Isododecanoyl-CoA => PA(i-12:0/i-12:0) + Coenzyme A; catalysed by 1-Acyl-sn-glycerol-3-phosphate acyltransferase epsilon
4. Cytidine triphosphate + PA(i-12:0/i-12:0) => Pyrophosphate + CDP-DG(i-12:0/i-12:0); catalysed by Phosphatidate cytidylyltransferase 2
5. CDP-DG(i-12:0/i-12:0) + Glycerol 3-phosphate => PGP(i-12:0/i-12:0) + Cytidine monophosphate; catalysed by CDP-diacylglycerol--glycerol-3-phosphate 3-phosphatidyltransferase, mitochondrial

Proteins
Glycerol-3-phosphate dehydrogenase [NAD(+)], cytoplasmic (GPD1, Q5EA88); Glycerol-3-phosphate dehydrogenase [NAD(+)], cytoplasmic (GPD1, Q2HJE6); Phosphatidate cytidylyltransferase 2 (CDS2, A0JNC1); CDP-diacylglycerol--glycerol-3-phosphate 3-phosphatidyltransferase, mitochondrial (PGS1, Q2KJ28); Glycerol-3-phosphate acyltransferase; 1-Acyl-sn-glycerol-3-phosphate acyltransferase epsilon; Phosphatidylglycerophosphatase and protein-tyrosine phosphatase 1; Cardiolipin synthase

Genes in the diagram
GPAM, AGPAT4, PTPMT1, CRLS1

Metabolites
CDP-DG(18:0/25:0); CDP-DG(i-12:0/i-12:0); Coenzyme A; Cytidine monophosphate; Cytidine triphosphate; Dihydroxyacetone phosphate; Glycerol 3-phosphate; Hydrogen Ion; Isododecanoyl-CoA; LysoPA(i-12:0/0:0); NAD; NADH; PA(i-12:0/i-12:0); PG(16:0/16:0); PGP(i-12:0/i-12:0); Phosphate; Pyrophosphate; Water

References
PMID 16305752, PMID 16276094, PMID 19393038